Fatty acid biosynthesis in Saccharomyces cerevisiae S288C
Subsystem of The Consensus Genome-Scale Metabolic Model of Yeast (hongzhonglu/digital_cell_course), a genome-scale metabolic model of Saccharomyces cerevisiae S288C. It holds 24 reactions and 11 genes.

1. acetyl-CoA ACP transacylase (r_0099)
   acetyl-CoA + ACP1 ⇌ acetyl-ACP + CoA  (mitochondrion)
   Genes: ACP1 [YKL192C]
   Evidence: PMID 15387819

2. acetyl-CoA carboxylase, reaction (r_0109), EC 6.3.4.14
   acetyl-CoA + ATP + bicarbonate → ADP + H+ + malonyl-CoA + phosphate  (cytoplasm)
   Genes: BPL1 [YDL141W] and ACC1 [YNR016C]

3. fatty-acyl-CoA synthase (n-C16:0CoA) (r_2140), EC 2.3.1.86
   acetyl-CoA + 21 H+ + 7 malonyl-CoA + 14 NADPH → 7 CO2 + 7 CoA + 7 H2O + 14 NADP(+) + palmitoyl-CoA  (cytoplasm)
   Genes: FAS1 [YKL182W] and FAS2 [YPL231W]
   Evidence: PMID 22345606

4. fatty-acyl-CoA synthase (n-C18:0CoA) (r_2141), EC 2.3.1.86
   acetyl-CoA + 24 H+ + 8 malonyl-CoA + 16 NADPH → 8 CO2 + 8 CoA + 8 H2O + 16 NADP(+) + stearoyl-CoA  (cytoplasm)
   Genes: FAS1 [YKL182W] and FAS2 [YPL231W]
   Evidence: PMID 22345606

5. malonyl-CoA-ACP transacylase (r_0721), EC 2.3.1.39
   malonyl-CoA + ACP1 ⇌ carboxyacetyl-ACP + CoA  (mitochondrion)
   Genes: ACP1 [YKL192C] and MCT1 [YOR221C]
   Evidence: PMID 15387819

6. 3-hydroxyacyl-thioester dehydratase (trans-but-2-enoyl-ACP) (r_2148), EC 4.2.1.-
   3-hydroxybutanoyl-ACP ⇌ H2O + trans-but-2-enoyl-ACP  (mitochondrion)
   Genes: HTD2 [YHR067W]
   Evidence: PMID 15387819

7. 3-hydroxyacyl-thioester dehydratase (trans-hex-2-enoyl-ACP) (r_2149), EC 4.2.1.-
   3-hydroxyhexanoyl-ACP ⇌ H2O + trans-hex-2-enoyl-ACP  (mitochondrion)
   Genes: HTD2 [YHR067W]
   Evidence: PMID 15387819

8. 3-hydroxyacyl-thioester dehydratase (trans-oct-2-enoyl-ACP) (r_2150), EC 4.2.1.-
   3-hydroxyoctanoyl-ACP ⇌ H2O + trans-oct-2-enoyl-ACP  (mitochondrion)
   Genes: HTD2 [YHR067W]
   Evidence: PMID 15387819
   Note: MetaNetX ID curated (PR #220)

9. fatty-acid--CoA ligase (tetradecanoate), ER membrane (r_2195), EC 6.2.1.3
   CoA + ATP + myristate ⇌ myristoyl-CoA + AMP + diphosphate  (endoplasmic reticulum membrane)
   Genes: FAA4 [YMR246W] or FAA1 [YOR317W]
   Evidence: PMID 22345606

10. fatty-acid--CoA ligase (hexadecanoate), ER membrane (r_2196), EC 6.2.1.3
   CoA + ATP + palmitate ⇌ palmitoyl-CoA + AMP + diphosphate  (endoplasmic reticulum membrane)
   Genes: FAA4 [YMR246W] or FAA1 [YOR317W]
   Evidence: PMID 22345606

11. fatty-acid--CoA ligase (hexadecenoate), ER membrane (r_2197), EC 6.2.1.3
   CoA + ATP + palmitoleate ⇌ palmitoleoyl-CoA(4-) + AMP + diphosphate  (endoplasmic reticulum membrane)
   Genes: FAA4 [YMR246W] or FAA1 [YOR317W]
   Evidence: PMID 22345606

12. fatty-acid--CoA ligase (octadecanoate), ER membrane (r_2198), EC 6.2.1.3
   CoA + ATP + stearate ⇌ stearoyl-CoA + AMP + diphosphate  (endoplasmic reticulum membrane)
   Genes: FAA4 [YMR246W] or FAA1 [YOR317W]
   Evidence: PMID 22345606

13. fatty-acid--CoA ligase (octadecenoate), ER membrane (r_2199), EC 6.2.1.3
   CoA + ATP + oleate ⇌ oleoyl-CoA + AMP + diphosphate  (endoplasmic reticulum membrane)
   Genes: FAA4 [YMR246W] or FAA1 [YOR317W]
   Evidence: PMID 22345606

14. fatty-acid--CoA ligase (tetradecanoate), lipid particle (r_2201), EC 6.2.1.3
   CoA + ATP + myristate ⇌ diphosphate + AMP + myristoyl-CoA  (lipid particle)
   Genes: FAA4 [YMR246W] or FAA1 [YOR317W]
   Evidence: PMID 22345606

15. fatty-acid--CoA ligase (hexadecanoate), lipid particle (r_2202), EC 6.2.1.3
   CoA + ATP + palmitate ⇌ diphosphate + AMP + palmitoyl-CoA  (lipid particle)
   Genes: FAA4 [YMR246W] or FAA1 [YOR317W]
   Evidence: PMID 22345606

16. fatty-acid--CoA ligase (hexadecenoate), lipid particle (r_2203), EC 6.2.1.3
   CoA + ATP + palmitoleate ⇌ diphosphate + AMP + palmitoleoyl-CoA(4-)  (lipid particle)
   Genes: FAA4 [YMR246W] or FAA1 [YOR317W]
   Evidence: PMID 22345606

17. fatty-acid--CoA ligase (octadecanoate), lipid particle (r_2204), EC 6.2.1.3
   CoA + ATP + stearate ⇌ diphosphate + AMP + stearoyl-CoA  (lipid particle)
   Genes: FAA4 [YMR246W] or FAA1 [YOR317W]
   Evidence: PMID 22345606

18. fatty-acid--CoA ligase (octadecenoate), lipid particle (r_2205), EC 6.2.1.3
   CoA + ATP + oleate ⇌ diphosphate + AMP + oleoyl-CoA  (lipid particle)
   Genes: FAA4 [YMR246W] or FAA1 [YOR317W]
   Evidence: PMID 22345606

19. fatty-acid--CoA ligase (octadecanoate), peroxisome (r_2207), EC 6.2.1.3
   ATP + CoA + stearate ⇌ AMP + diphosphate + stearoyl-CoA  (peroxisome)
   Genes: FAA2 [YER015W]
   Evidence: PMID 22345606

20. fatty-acid--CoA ligase (arachidate), cell envelope (r_2209), EC 6.2.1.3
   ATP + CoA + arachidate ⇌ AMP + diphosphate + icosanoyl-CoA  (cell envelope)
   Genes: FAA3 [YIL009W]
   Evidence: PMID 22345606

21. fatty-acid--CoA ligase (behenate), cell envelope (r_2210), EC 6.2.1.3
   ATP + CoA + behenate ⇌ AMP + diphosphate + docosanoyl-CoA  (cell envelope)
   Genes: FAA3 [YIL009W]
   Evidence: PMID 22345606

22. fatty-acid--CoA ligase (lignoceric acid), cell envelope (r_2211), EC 6.2.1.3
   ATP + CoA + lignoceric acid ⇌ AMP + diphosphate + tetracosanoyl-CoA  (cell envelope)
   Genes: FAA3 [YIL009W]
   Evidence: PMID 22345606

23. fatty-acid--CoA ligase (cerotic acid), cell envelope (r_2212), EC 6.2.1.3
   ATP + CoA + cerotic acid ⇌ AMP + diphosphate + hexacosanoyl-CoA  (cell envelope)
   Genes: FAA3 [YIL009W]
   Evidence: PMID 22345606

24. long-chain-fatty-acid---CoA ligase (r_4584), EC 6.2.1.3
   ATP + CoA + (9Z,12Z)-octadecadienoate → AMP + diphosphate + trans-2,cis-9-octadecadienoyl-CoA  (cytoplasm)
   Genes: FAA1 [YOR317W] or FAA2 [YER015W] or FAA4 [YMR246W] or FAA3 [YIL009W]
   Note: metabolites observed in metabolomics data (PR #156)